One subsystem of AGORA2 Salmonella enterica subsp enterica serovar Agona str 17 H 06, a genome-scale metabolic model of Salmonella enterica subsp enterica serovar Agona str 17 H 06, version 2.01: 24 reactions and 26 genes.

- Maltose + maltotriose → D-glucose + Maltotetraose in the cytosol. Amylomaltase (maltotriose) (EC 2.4.1.25), encoded by SA17_RS11640.
- H2O + alpha-Methyl-D-glucoside ⇌ D-glucose + methanol in the cytosol. beta-glucosidase (methyl-alpha-D-glucoside) (EC 3.2.1.21), encoded by SA17_RS16980.
- H2O + beta-Methylglucoside ⇌ D-glucose + methanol in the cytosol. beta-glucosidase (EC 3.2.1.21), encoded by SA17_RS16980.
- 2 Sucrose ⇌ 1F-beta-D-Fructosylsucrose + D-glucose in the cytosol. Sucrose:sucrose 1F-beta-D-fructosyltransferase, encoded by SA17_RS21210 or WP_000191407.1.
- Maltose + Maltotetraose → D-glucose + maltopentaose in the cytosol. Amylomaltase (maltotetraose) (EC 2.4.1.25), encoded by SA17_RS11640.
- Maltose + maltopentaose → D-glucose + Maltohexaose in the cytosol. Amylomaltase (maltopentaose) (EC 2.4.1.25), encoded by SA17_RS11640.
- Maltose + Maltohexaose → D-glucose + maltoheptaose in the cytosol. Amylomaltase (maltohexaose) (EC 2.4.1.25), encoded by SA17_RS11640.
- maltoheptaose + phosphate ⇌ D-Glucose 1-phosphate + Maltohexaose in the cytosol. Maltodextrin phosphorylase (maltoheptaose) (EC 2.4.1.1), encoded by WP_000082241.1 or SA17_RS11645.
- 3-Phospho-D-glyceroyl phosphate + D-Glucose 1-phosphate ⇌ 3-Phospho-D-glycerate + Alpha-D-Glucose 1,6-bisphosphate in the cytosol. 3 phospho D glyceroyl phosphate alpha D glucose 1 phosphate 6 phosphotransferase, encoded by SA17_RS23090.
- CTP + D-Glucose 1-phosphate + H+ ⇌ CDPglucose + Diphosphate in the cytosol. Glucose-1-phosphate cytidylyltransferase (EC 2.7.7.33), encoded by SA17_RS22245 or WP_000648785.1.
- maltopentaose + phosphate ⇌ D-Glucose 1-phosphate + Maltotetraose in the cytosol. Maltodextrin phosphorylase (maltopentaose) (EC 2.4.1.1), encoded by WP_000082241.1 or SA17_RS11645.
- Maltohexaose + phosphate ⇌ D-Glucose 1-phosphate + maltopentaose in the cytosol. Maltodextrin phosphorylase (maltohexaose) (EC 2.4.1.1), encoded by SA17_RS11645 or WP_000082241.1.
- cellobiose + H2O → 2 D-glucose in the cytosol. 1,4-beta-D-Glucan glucohydrolase (EC 3.2.1.21), encoded by SA17_RS16980.
- ATP + cellobiose → 6-Phospho-beta-D-glucosyl-(1,4)-D-glucose + ADP + H+ in the cytosol. beta-glucoside kinase, cellobiose kinase, encoded by WP_001257320.1 or SA17_RS20660.
- ADP alpha-D-glucoside(2-) → ADP + Glycogen + H+ in the cytosol. glycogen synthase (ADPGlc) (EC 2.4.1.21), encoded by SA17_RS11740.
- Glycogen + phosphate → D-Glucose 1-phosphate in the cytosol. glycogen phosphorylase, encoded by (SA17_RS11645 or WP_000082241.1) or (WP_000993424.1 or SA17_RS11735).
- H2O + Maltose → 2 D-glucose in the cytosol. Alpha-Glucosidase (EC 3.2.1.20), encoded by WP_000107277.1 or SA17_RS18415.
- H2O + Maltose 6-phosphate → D-Glucose 6-phosphate + D-glucose in the cytosol. maltose-6-phosphate hydrolase (EC 3.2.1.122), no gene assigned.
- D-Glucose 6-phosphate + UDPglucose → H+ + alpha,alpha-Trehalose 6-phosphate + UDP in the cytosol. alpha,alpha-trehalose-phosphate synthase (UDP-forming) (EC 2.4.1.15), encoded by SA17_RS14730.
- H2O + alpha,alpha-Trehalose 6-phosphate → D-Glucose 6-phosphate + D-glucose in the cytosol. trehalose-6-phosphate hydrolase (EC 3.2.1.93), encoded by SA17_RS27535.
- H2O + alpha,alpha-Trehalose 6-phosphate → phosphate + Trehalose in the cytosol. trehalose-phosphatase (EC 3.1.3.12), encoded by SA17_RS14725.
- H2O + Trehalose → 2 D-glucose in the cytosol. Alpha, Alpha-Trehalase (EC 3.2.1.28), encoded by (SA17_RS15320 or WP_000934254.1 or WP_000612835.1) or SA17_RS12060.
- Acetyl-CoA + Maltose ⇌ Acetyl-maltose + CoA in the cytosol. maltose O-acetyltransferase (EC 2.3.1.79), encoded by SA17_RS18085 or WP_001278793.1.
- H2O + UDPglucose → D-Glucose 1-phosphate + 2 H+ + UMP in the cytosol. UDPglucose Pyrophosphohydrolase (EC 3.6.1.45, 3.6.1.8, 3.6.1.9), encoded by SA17_RS17975.

Genes: SA17_RS11640, SA17_RS16980, WP_001257320.1, SA17_RS20660, SA17_RS23090, SA17_RS22245, WP_000648785.1, SA17_RS11645, WP_000082241.1, WP_000993424.1, SA17_RS11735, SA17_RS11740, WP_000107277.1, SA17_RS18415, SA17_RS18085, WP_001278793.1, SA17_RS21210, WP_000191407.1, SA17_RS27535, SA17_RS14725, SA17_RS14730, SA17_RS15320, WP_000934254.1, WP_000612835.1, SA17_RS12060, SA17_RS17975

Subsystem: Starch and sucrose metabolism